TCA cycle in an organism or community that the file does not name
Subsystem of Generated by getModelFromHomology using iCre (pramotec/GSMN_chlamy), a genome-scale metabolic model of an organism or community that the file does not name. It holds 25 reactions and 31 genes.

- Acetyl-CoA + H2O + Oxaloacetate → Citrate + CoA + H+ in the mitochondria. citrate synthase, mitochondrial (EC 2.3.3.1, 2.3.3.16, 2.3.3.3), encoded by g17300.t1 or g1950.t1. Included by getModelFromHomology
- Citrate ⇌ Isocitrate in the mitochondria. Aconitate hydratase, mitochondrial (EC 4.2.1.3), encoded by g6115.t1. Included by getModelFromHomology
- Isocitrate + NAD+ → 2-Oxoglutarate + CO2 + NADH in the mitochondria. isocitrate dehydrogenase (NAD), encoded by g10358.t1 or g11830.t1 or g14081.t1. Included by getModelFromHomology
- 2-Oxoglutarate + H+ + Lipoamide → CO2 + S-Succinyldihydrolipoamide in the mitochondria. 2-oxoglutarate dehydrogenase E1 component, encoded by g11407.t1 or g6788.t1. Included by getModelFromHomology
- CoA + H+ + S-Succinyldihydrolipoamide ⇌ Dihydrolipoamide + Succinyl-CoA in the mitochondria. 2-oxoglutarate dehydrogenase E2 component (EC 2.3.1.61), encoded by g4948.t1 or g7295.t1 or OLD_iCre_Cre07.g343433.t1.1. Included by getModelFromHomology
- CoA + GTP + Succinate ⇌ GDP + Phosphate + Succinyl-CoA in the mitochondria. succinyl-CoA ligase (GDP-forming), encoded by (g14746.t1 or g9303.t1) and g5524.t1. Included by getModelFromHomology
- ATP + CoA + H+ + Succinate ⇌ ADP + Phosphate + Succinyl-CoA in the mitochondria. succinyl-CoA ligase (ADP-forming) (EC 6.2.1.5), encoded by (g14746.t1 or g9303.t1) and g5524.t1. Included by getModelFromHomology
- Acetyl-CoA + H2O + Oxaloacetate → Citrate + CoA + H+ in the glyoxysome. citrate synthase, glyoxysomal, encoded by g6276.t1. Included by getModelFromHomology
- Citrate ⇌ Isocitrate in the glyoxysome. Aconitate hydratase, glyoxysome (EC 4.2.1.3), no gene assigned. additional rxns from iCre1355 model
- Isocitrate + NADP+ ⇌ 2-Oxoglutarate + CO2 + NADPH in the chloroplast. Isocitrate dehydrogenase (NADP+), reversible (EC 1.1.1.42), no gene assigned. additional rxns from iCre1355 model
- H+ + NADH + Oxaloacetate ⇌ L-Malate + NAD+ in the chloroplast. malate dehydrogenase, chloroplast (EC 1.1.1.299, 1.1.1.37), encoded by g11603.t1 or g1596.t1 or g2463.t1 or g1448.t1 or g9428.t1. Included by getModelFromHomology
- H+ + NADH + Oxaloacetate ⇌ L-Malate + NAD+ in the mitochondria. malate dehydrogenase, mitochondrial (EC 1.1.1.299, 1.1.1.37), encoded by g1448.t1 or g9428.t1. Included by getModelFromHomology
- Fumarate + H2O ⇌ L-Malate in the mitochondria. fumarate hydratase (EC 4.2.1.2), encoded by g10971.t1 or g3618.t1. Included by getModelFromHomology
- H+ + NADH + Oxaloacetate ⇌ L-Malate + NAD+ in the glyoxysome. malate dehydrogenase (NAD), encoded by g11603.t1 or g1596.t1 or g2463.t1. Included by getModelFromHomology
- ATP + Bicarbonate + Pyruvate → ADP + H+ + Oxaloacetate + Phosphate in the cytosol. Pyruvate carboxylase, encoded by g1232.t1 or g14209.t1 or g2781.t1. Included by getModelFromHomology
- Acetyl-CoA + H2O + Oxaloacetate → Citrate + CoA + H+ in the cytosol. citrate synthase (EC 2.3.3.1, 2.3.3.16, 2.3.3.3), no gene assigned. additional rxns from iCre1355 model
- Citrate ⇌ Isocitrate in the cytosol. aconitate hydratase (EC 4.2.1.3), no gene assigned. additional rxns from iCre1355 model
- Isocitrate + NADP+ ⇌ 2-Oxoglutarate + CO2 + NADPH in the cytosol. isocitrate dehydrogenase (NADP), encoded by g9596.t1. Included by getModelFromHomology
- Isocitrate + NAD+ → 2-Oxoglutarate + CO2 + NADH in the cytosol. isocitrate dehydrogenase (NAD), encoded by g10358.t1 or g11830.t1 or g14081.t1. Included by getModelFromHomology
- ATP + Oxaloacetate → ADP + CO2 + Phosphoenolpyruvate in the cytosol. phosphoenolpyruvate carboxykinase (EC 4.1.1.49), encoded by g8227.t1. Included by getModelFromHomology
- ATP + Oxaloacetate → ADP + CO2 + Phosphoenolpyruvate in the mitochondria. phosphoenolpyruvate carboxykinase, mitochondria (EC 4.1.1.49), encoded by g8227.t1. Included by getModelFromHomology
- Ubiquinone + Succinate ⇌ Fumarate + Ubiquinol in the mitochondria. succinate dehydrogenase (ubiquinone), encoded by (g12697.t1 or g12943.t1) and g15574.t1. Included by getModelFromHomology
- FAD + Succinate → FADH2 + Fumarate in the mitochondria. succinate dehydrogenase Complex II, encoded by g13645.t1. Included by getModelFromHomology
- L-Malate + NADP+ → H+ + NADPH + Oxaloacetate in the flagellum. malate dehydrogenase (NADP) (EC 1.1.1.299, 1.1.1.82), encoded by g1448.t1 or g9428.t1. Included by getModelFromHomology
- H+ + NADH + Oxaloacetate ⇌ L-Malate + NAD+ in the flagellum. malate dehydrogenase, flagellar (EC 1.1.1.299, 1.1.1.37), encoded by g11603.t1 or g1596.t1 or g2463.t1. Included by getModelFromHomology

Genes: g6115.t1, g4948.t1, g7295.t1, OLD_iCre_Cre07.g343433.t1.1, g11407.t1, g6788.t1, g17300.t1, g1950.t1, g6276.t1, g10971.t1, g3618.t1, g9596.t1, g10358.t1, g11830.t1, g14081.t1, g1448.t1, g9428.t1, g11603.t1, g1596.t1, g2463.t1, g1232.t1, g14209.t1, g2781.t1, g8227.t1, g12697.t1, g12943.t1, g15574.t1, g13645.t1, g14746.t1, g9303.t1, g5524.t1